Terpenoid backbone biosynthesis in Escherichia coli EC4422
Subsystem of AGORA2 Escherichia coli EC4422, a genome-scale metabolic model of Escherichia coli EC4422, version 2.01. It holds 20 reactions and 17 genes.

1. 1-deoxy-D-xylulose 5-phosphate synthase (DXPS), EC 4.1.3.37
   Glyceraldehyde 3-phosphate + H+ + Pyruvate → CO2 + 1-deoxy-D-xylulose 5-phosphate  (cytosol)
   Genes: 1005528.3.687.peg

2. 1-deoxy-D-xylulose reductoisomerase, reversible (DXPRIr), EC 1.1.1.267
   1-deoxy-D-xylulose 5-phosphate + H+ + NADPH ⇌ 2-C-methyl-D-erythritol 4-phosphate + NADP+  (cytosol)
   Genes: ECEC4422_RS22620 or WP_000811924.1

3. 2-C-methyl-D-erythritol 4-phosphate cytidylyltransferase (MEPCT), EC 2.7.7.60
   2-C-methyl-D-erythritol 4-phosphate + CTP + H+ → 4-(cytidine 5-diphospho)-2-C-methyl-D-erythritol + Diphosphate  (cytosol)
   Genes: WP_000246158.1 or ECEC4422_RS07705

4. 4-(cytidine 5-diphospho)-2-C-methyl-D-erythritol kinase (CDPMEK), EC 2.7.1.148
   4-(cytidine 5-diphospho)-2-C-methyl-D-erythritol + ATP → 2-phospho-4-(cytidine 5-diphospho)-2-C-methyl-D-erythritol + ADP + H+  (cytosol)
   Genes: ECEC4422_RS15840

5. 2-C-methyl-D-erythritol 2,4-cyclodiphosphate synthase (MECDPS), EC 4.6.1.12
   2-phospho-4-(cytidine 5-diphospho)-2-C-methyl-D-erythritol → 2-C-methyl-D-erythritol 2,4-cyclodiphosphate + CMP  (cytosol)
   Genes: ECEC4422_RS07710 or WP_001219242.1

6. 2C-methyl-D-erythritol 2,4 cyclodiphosphate dehydratase (MECDPDH2), EC 1.17.7.1
   2-C-methyl-D-erythritol 2,4-cyclodiphosphate + NADH → 1-hydroxy-2-methyl-2-(E)-butenyl 4-diphosphate + H2O + NAD+  (cytosol)
   Genes: ECEC4422_RS08695

7. 1-hydroxy-2-methyl-2-(E)-butenyl 4-diphosphate reductase (dmpp) (DMPPS), EC 1.17.1.2
   1-hydroxy-2-methyl-2-(E)-butenyl 4-diphosphate + H+ + NADH → Dimethylallyl diphosphate + H2O + NAD+  (cytosol)
   Genes: WP_001166395.1 or ECEC4422_RS23315

8. Dimethylallyl-diphosphate:aspulvinone-E dimethylallyltransferase (DMADPMAT)
   Aspulvinone E + 2 Dimethylallyl diphosphate ⇌ Aspulvinone H + 2 Diphosphate  (cytosol)
   Genes: ECEC4422_RS01170

9. 4-hydroxy-3-methylbut-2-enyl diphosphate reductase (NADP), reversible (DMPPS2r), EC 1.17.1.2
   1-hydroxy-2-methyl-2-(E)-butenyl 4-diphosphate + H+ + NADPH ⇌ Dimethylallyl diphosphate + H2O + NADP+  (cytosol)
   Genes: WP_001166395.1 or ECEC4422_RS23315

10. dimethylallyl-diphosphate:leachianone-G 2-dimethylallyltransferase (LCNGDMAT)
   Dimethylallyl diphosphate + Leachianone G ⇌ Diphosphate + Sophoraflavanone G  (cytosol)
   Genes: ECEC4422_RS00505

11. dimethylallyl-diphosphate:naringenin 8-dimethylallyltransferase (NGNDMAT)
   Dimethylallyl diphosphate + Naringenin ⇌ Flavaprenin + Diphosphate  (cytosol)
   Genes: ECEC4422_RS01720

12. 1-hydroxy-2-methyl-2-(E)-butenyl 4-diphosphate reductase (ipdp) (IPDPS), EC 1.17.1.2
   1-hydroxy-2-methyl-2-(E)-butenyl 4-diphosphate + H+ + NADH → H2O + Isopentenyl diphosphate + NAD+  (cytosol)
   Genes: WP_001166395.1 or ECEC4422_RS23315

13. geranylgeranyltranstransferase (GGTT), EC 2.5.1.81
   2-trans,6-trans,10-trans-geranylgeranyl diphosphate(3-) + Isopentenyl diphosphate → all-trans-Pentaprenyl diphosphate + Diphosphate  (cytosol)
   Genes: ECEC4422_RS05500 or WP_001047341.1

14. trans-pentaprenyltranstransferase (PPTT), EC 2.5.1.90
   Isopentenyl diphosphate + all-trans-Pentaprenyl diphosphate → all-trans-Hexaprenyl diphosphate + Diphosphate  (cytosol)
   Genes: WP_001047341.1 or ECEC4422_RS05500

15. trans-hexaprenyltranstransferase (HEXTT), EC 2.5.1.30
   all-trans-Hexaprenyl diphosphate + Isopentenyl diphosphate → all-trans-Heptaprenyl diphosphate + Diphosphate  (cytosol)
   Genes: WP_001047341.1 or ECEC4422_RS05500

16. all-trans-Heptaprenyltransferase (HETT), EC 2.5.1.90
   all-trans-Heptaprenyl diphosphate + Isopentenyl diphosphate → all-trans-Octaprenyl diphosphate + Diphosphate  (cytosol)
   Genes: WP_001047341.1 or ECEC4422_RS05500

17. prenyl transferase (PREN), EC 2.5.1.30
   Farnesyl diphosphate + 4 Isopentenyl diphosphate → all-trans-Heptaprenyl diphosphate + 4 Diphosphate  (cytosol)

18. isopentenyl-diphosphateNAD(P)+ oxidoreductase (IPDPS2), EC 1.17.1.2
   1-hydroxy-2-methyl-2-(E)-butenyl 4-diphosphate + H+ + NADPH → H2O + Isopentenyl diphosphate + NADP+  (cytosol)
   Genes: WP_001166395.1 or ECEC4422_RS23315

19. S-prenyl-L-cysteine:oxygen oxidoreductase (PCYSOR)
   H2O + O2 + Prenyl-L-cysteine → L-cysteine + Hydrogen peroxide + Prenal  (cytosol)
   Genes: WP_001301936.1

20. solanesyl-diphosphate:4-hydroxybenzoate nonaprenyltransferase (SDPNPT)
   4-hydroxybenzoate + all-trans-Nonaprenyl diphosphate; solanesyl diphosphate ⇌ Nonaprenyl-4-hydroxybenzoate + Diphosphate  (cytosol)
   Genes: ECEC4422_RS01170

Genes: ECEC4422_RS15840, ECEC4422_RS01170, WP_001166395.1, ECEC4422_RS23315, ECEC4422_RS22620, WP_000811924.1, 1005528.3.687.peg, ECEC4422_RS05500, WP_001047341.1, ECEC4422_RS00505, ECEC4422_RS08695, ECEC4422_RS07710, WP_001219242.1, WP_000246158.1, ECEC4422_RS07705, ECEC4422_RS01720, WP_001301936.1